EMBL GEMs Holdemania massiliensis AP2: Murein Recycling
Organism: Holdemania massiliensis AP2
15 reactions and 10 genes.
The model file names no subsystems; reactions are grouped by the subsystem or pathway that their identifiers have in BiGG, VMH, KEGG or MetaCyc, so a group may be only a fragment of its pathway.

- H2O + Two disacharide linked murein units, tripeptide crosslinked tripeptide (A2pm->A2pm) (middle of chain) → Two linked disacharide tripeptide murein units (uncrosslinked, middle of chain) in the periplasm. Murein L,D-endopeptidase (murein3px3p) (periplasm), encoded by WP_020223873.1.
- Two linked disacharide tripeptide murein units (uncrosslinked, middle of chain) → 2 N-Acetyl-D-glucosamine(anhydrous)N-Acetylmuramyl-tripeptide in the periplasm. Murein lytic transglycosylase (murein3p3p) (periplasm), no gene assigned.
- N-Acetyl-D-glucosamine(anhydrous)N-Acetylmuramyl-tripeptide + H2O → L-alanine-D-glutamate-meso-2,6-diaminoheptanedioate + N-Acetyl-D-glucosamine(anhydrous)N-Acetylmuramic acid in the periplasm. N-Acetyl-D-glucosamine(anhydrous)N-Acetylmuramyl-tripeptide amidase (periplasm), encoded by WP_081587859.1.
- ATP [cytosol] + H2O [cytosol] + L-alanine-D-glutamate-meso-2,6-diaminoheptanedioate [periplasm] → L-alanine-D-glutamate-meso-2,6-diaminoheptanedioate [cytosol] + ADP [cytosol] + H+ [cytosol] + Phosphate [cytosol]. Tripeptide (LalaDgluMdap) transport via ABC system (periplasm), encoded by (ACGHUN_RS05195 [WP_020224614_1] and WP_020224706.1 and WP_020224707.1 and ACGHUN_RS04715 [WP_020224709_1] and WP_081587869.1) or (WP_020224706.1 and WP_020224707.1 and ACGHUN_RS04720 [WP_020224708_1] and ACGHUN_RS04715 [WP_020224709_1] and WP_081587869.1).
- L-alanine-D-glutamate-meso-2,6-diaminoheptanedioate + H2O → Meso-2,6-Diaminoheptanedioate + L-alanine-D-glutamate in the cytosol. L-alanyl-gamma-D-glutamyl-meso-diaminopimelate hydrolase, no gene assigned.
- L-alanine-D-glutamate ⇌ L-alanine-L-glutamate in the cytosol. L-alanyl-gamma-glutamate epimerase (EC 5.1.1.20), no gene assigned.
- L-alanine-L-glutamate + H2O → L-Alanine + L-Glutamate in the cytosol. L-alanyl-gamma-L-glutamate peptidase (EC 3.4.13.18), encoded by WP_020223602.1.
- N-Acetyl-D-glucosamine(anhydrous)N-Acetylmuramic acid [periplasm] + H+ [periplasm] → N-Acetyl-D-glucosamine(anhydrous)N-Acetylmuramic acid [cytosol] + H+ [cytosol]. GlcNAc-anhMurNAc transport in via proton symport (periplasm), no gene assigned.
- N-Acetyl-D-glucosamine(anhydrous)N-Acetylmuramic acid + H2O → N-Acetyl-D-glucosamine + 1,6-anhydrous-N-Acetylmuramate in the cytosol. N-Acetyl-D-glucosamine(anhydrous)N-Acetylmuramyl beta -1,4-N-acetylglucosaminidase, encoded by WP_020223890.1.
- N-Acetyl-D-glucosamine + ATP → N-Acetyl-D-glucosamine 6-phosphate + ADP + H+ in the cytosol. N-acetylglucosamine kinase (EC 2.7.1.59), no gene assigned.
- 1,6-anhydrous-N-Acetylmuramate + ATP + H2O → N-acetylmuramate 6-phosphate + ADP + H+ in the cytosol. 1,6-anhydrous-N-Acetylmuramate kinase, no gene assigned.
- N-Acetyl-D-glucosamine(anhydrous)N-Acetylmuramyl-tripeptide [periplasm] + H+ [periplasm] → N-Acetyl-D-glucosamine(anhydrous)N-Acetylmuramyl-tripeptide [cytosol] + H+ [cytosol]. GlcNAc-anhMurNAc tripeptide transport in via proton symport (periplasm), no gene assigned.
- N-Acetyl-D-glucosamine(anhydrous)N-Acetylmuramyl-tripeptide + H2O → L-alanine-D-glutamate-meso-2,6-diaminoheptanedioate + N-Acetyl-D-glucosamine(anhydrous)N-Acetylmuramic acid in the cytosol. N-Acetyl-D-glucosamine(anhydrous)N-Acetylmuramyl-tripeptide amidase, encoded by WP_081587859.1.
- N-Acetyl-D-glucosamine(anhydrous)N-Acetylmuramyl-tripeptide + H2O → N-Acetyl-D-glucosamine + 1,6-anhydrous-N-Acetylmuramyl-tripeptide in the cytosol. N-Acetyl-D-glucosamine(anhydrous)N-Acetylmuramyl-tripeptide beta -1,4-N-acetylglucosaminidase, encoded by WP_020223890.1.
- 1,6-anhydrous-N-Acetylmuramyl-tripeptide + H2O → L-alanine-D-glutamate-meso-2,6-diaminoheptanedioate + 1,6-anhydrous-N-Acetylmuramate in the cytosol. Anhydrous-N-Acetylmuramyl-tripeptide amidase, encoded by WP_081587859.1.

Genes: ACGHUN_RS05195, WP_020224706.1, WP_020224707.1, ACGHUN_RS04715, WP_081587869.1, ACGHUN_RS04720, WP_081587859.1, WP_020223890.1, WP_020223602.1, WP_020223873.1